One subsystem of SRR9222049.asm1 (Gibbons-Lab/2021_microbiome_course_data), a genome-scale metabolic model of an organism or community that the file does not name: 3 reactions and 1 gene.
The model file names no subsystems; reactions are grouped by the subsystem or pathway that their identifiers have in BiGG, VMH, KEGG or MetaCyc, so a group may be only a fragment of its pathway.

reaction | equation | compartment | EC | gene rule | PMID
Decaprenyl synthase | Farnesyl diphosphate + 7 Isopentenyl diphosphate => All trans Decaprenyl diphosphate + 7 Diphosphate | cytosol | 2.5.1.91 | k141_45_195 | -
Undecaprenyl-diphosphate synthase | All trans Decaprenyl diphosphate + Isopentenyl diphosphate + H+ => Diphosphate + Undecaprenyl diphosphate | cytosol | - | k141_45_195 | -
IPDPUDCT | Geranylgeranyl diphosphate + 7 Isopentenyl diphosphate + H+ => 7 Diphosphate + Undecaprenyl diphosphate | cytosol | - | k141_45_195 | -

Subsystem: Polyprenyl Metabolism